alpha-Linolenic acid metabolism in [Clostridium] phoceensis (metagenomic species pangenome msp_0478)
Subsystem of Gut microbiome atlas model msp_0478, a genome-scale metabolic model of [Clostridium] phoceensis (metagenomic species pangenome msp_0478). It holds 6 reactions.
The model file names no subsystems; reactions are grouped by the subsystem or pathway that their identifiers have in BiGG, VMH, KEGG or MetaCyc, so a group may be only a fragment of its pathway.

1. rxn07679, EC 4.2.1.17, 4.2.1.74
   H2O + trans-2-Enoyl-OPC8-CoA → 3-Hydroxy-OPC8-CoA  (cytosol)

2. rxn07680, EC 1.1.1.35, 1.1.1.211
   NADH + H+ + 3-Oxo-OPC8-CoA → NAD + 3-Hydroxy-OPC8-CoA  (cytosol)

3. rxn07683, EC 4.2.1.17, 4.2.1.74
   H2O + trans-2-Enoyl-OPC6-CoA → 3-Hydroxy-OPC6-CoA  (cytosol)

4. rxn07684, EC 1.1.1.35, 1.1.1.211
   NADH + H+ + 3-Oxo-OPC6-CoA → NAD + 3-Hydroxy-OPC6-CoA  (cytosol)

5. rxn07687, EC 4.2.1.17, 4.2.1.74
   H2O + trans-2-Enoyl-OPC4-CoA → 3-Hydroxy-OPC4-CoA  (cytosol)

6. rxn07688, EC 1.1.1.35, 1.1.1.211
   NADH + H+ + 3-Oxo-OPC4-CoA → NAD + 3-Hydroxy-OPC4-CoA  (cytosol)